Path2Models BMID000000141811: Aflatoxin biosynthesis
Organism: Bacillus coagulans 36D1
1 reaction and 6 genes.
The model assigns no subsystems; reactions are grouped by the KEGG pathway of their KEGG reaction, so a group may be only a fragment of its pathway. Arrows are two-way because the pipeline did not curate directions.

1. Acetyl-CoA:carbon-dioxide ligase (ADP-forming), EC 6.4.1.2
   H(+) + malonyl-CoA(5-) + ADP + phosphate ⇌ acetyl-CoA(4-) + ATP + bicarbonate  (intracellular)
   Genes: Bcoa_1871 or Bcoa_1872 or Bcoa_2514 or Bcoa_2515 or Bcoa_2854 or Bcoa_2855
   KEGG R00742